Protein assembly in Homo sapiens
Subsystem of model_modified (SysBioChalmers/EnzymeConstrained_humanModels), a genome-scale metabolic model of Homo sapiens. It holds 5 reactions and 1 gene.

1. HMR_5156
   261 ATP + 3 glycyl-tRNA(gly) + 348 H2O + 3 L-alanyl-tRNA(ala) + L-arginyl-tRNA(arg) + L-asparaginyl-tRNA(asn) + 13 L-aspartyl-tRNA(asp) + L-cysteinyl-tRNA(cys) + 3 L-glutaminyl-tRNA(gln) + 9 L-glutamyl-tRNA(glu) + L-histidyl-tRNA(his) + 8 L-isoleucyl-tRNA(ile) + 10 L-leucyl-tRNA(leu) + 7 L-lysyl-tRNA(lys) + 5 L-methionyl-tRNA(met) + 3 L-phenylalanyl-tRNA(phe) + 5 L-prolyl-tRNA(pro) + 3 L-seryl-tRNA(ser) + L-threonyl-tRNA(thr) + 4 L-tyrosyl-tRNA(tyr) + 6 L-valyl-tRNA(val) → 261 ADP + mitoApo-[ACP] + 261 Pi + 3 tRNA(ala) + tRNA(arg) + tRNA(asn) + 13 tRNA(asp) + tRNA(cys) + 3 tRNA(gln) + 9 tRNA(glu) + 3 tRNA(gly) + tRNA(his) + 8 tRNA(ile) + 10 tRNA(leu) + 7 tRNA(lys) + 5 tRNA(met) + 3 tRNA(phe) + 5 tRNA(pro) + 3 tRNA(ser) + tRNA(thr) + 4 tRNA(tyr) + 6 tRNA(val)  (cytosol)

2. HMR_5166, EC 3.4.24.19
   801 ATP + 11 glycyl-tRNA(gly) + 1068 H2O + 23 L-alanyl-tRNA(ala) + 17 L-arginyl-tRNA(arg) + 5 L-asparaginyl-tRNA(asn) + 16 L-aspartyl-tRNA(asp) + 19 L-glutaminyl-tRNA(gln) + 30 L-glutamyl-tRNA(glu) + 6 L-histidyl-tRNA(his) + 41 L-leucyl-tRNA(leu) + 22 L-lysyl-tRNA(lys) + 4 L-methionyl-tRNA(met) + 8 L-phenylalanyl-tRNA(phe) + 10 L-prolyl-tRNA(pro) + 16 L-seryl-tRNA(ser) + 12 L-threonyl-tRNA(thr) + 5 L-tryptophanyl-tRNA(trp) + 7 L-tyrosyl-tRNA(tyr) + 15 L-valyl-tRNA(val) → 801 ADP + apoA1 + 801 Pi + 23 tRNA(ala) + 17 tRNA(arg) + 5 tRNA(asn) + 16 tRNA(asp) + 19 tRNA(gln) + 30 tRNA(glu) + 11 tRNA(gly) + 6 tRNA(his) + 41 tRNA(leu) + 22 tRNA(lys) + 4 tRNA(met) + 8 tRNA(phe) + 10 tRNA(pro) + 16 tRNA(ser) + 12 tRNA(thr) + 5 tRNA(trp) + 7 tRNA(tyr) + 15 tRNA(val)  (cytosol)
   Genes: BMP1

3. HMR_5169
   855 ATP + 21 glycyl-tRNA(gly) + 1140 H2O + 21 L-alanyl-tRNA(ala) + 20 L-arginyl-tRNA(arg) + 11 L-asparaginyl-tRNA(asn) + 10 L-aspartyl-tRNA(asp) + 5 L-cysteinyl-tRNA(cys) + 17 L-glutaminyl-tRNA(gln) + 22 L-glutamyl-tRNA(glu) + 6 L-histidyl-tRNA(his) + 10 L-isoleucyl-tRNA(ile) + 31 L-leucyl-tRNA(leu) + 19 L-lysyl-tRNA(lys) + 12 L-methionyl-tRNA(met) + 6 L-phenylalanyl-tRNA(phe) + 12 L-prolyl-tRNA(pro) + 20 L-seryl-tRNA(ser) + 12 L-threonyl-tRNA(thr) + 5 L-tryptophanyl-tRNA(trp) + 4 L-tyrosyl-tRNA(tyr) + 21 L-valyl-tRNA(val) → 855 ADP + 855 Pi + STAR + 21 tRNA(ala) + 20 tRNA(arg) + 11 tRNA(asn) + 10 tRNA(asp) + 5 tRNA(cys) + 17 tRNA(gln) + 22 tRNA(glu) + 21 tRNA(gly) + 6 tRNA(his) + 10 tRNA(ile) + 31 tRNA(leu) + 19 tRNA(lys) + 12 tRNA(met) + 6 tRNA(phe) + 12 tRNA(pro) + 20 tRNA(ser) + 12 tRNA(thr) + 5 tRNA(trp) + 4 tRNA(tyr) + 21 tRNA(val)  (cytosol)

4. HMR_5171
   975 ATP + 28 glycyl-tRNA(gly) + 1300 H2O + 38 L-alanyl-tRNA(ala) + 23 L-arginyl-tRNA(arg) + 5 L-asparaginyl-tRNA(asn) + 14 L-aspartyl-tRNA(asp) + 6 L-cysteinyl-tRNA(cys) + 7 L-glutaminyl-tRNA(gln) + 15 L-glutamyl-tRNA(glu) + 10 L-histidyl-tRNA(his) + 6 L-isoleucyl-tRNA(ile) + 37 L-leucyl-tRNA(leu) + 14 L-lysyl-tRNA(lys) + 14 L-methionyl-tRNA(met) + 10 L-phenylalanyl-tRNA(phe) + 26 L-prolyl-tRNA(pro) + 25 L-seryl-tRNA(ser) + 10 L-threonyl-tRNA(thr) + 3 L-tryptophanyl-tRNA(trp) + 14 L-tyrosyl-tRNA(tyr) + 20 L-valyl-tRNA(val) → 975 ADP + apocytochrome-C + 975 Pi + 38 tRNA(ala) + 23 tRNA(arg) + 5 tRNA(asn) + 14 tRNA(asp) + 6 tRNA(cys) + 7 tRNA(gln) + 15 tRNA(glu) + 28 tRNA(gly) + 10 tRNA(his) + 6 tRNA(ile) + 37 tRNA(leu) + 14 tRNA(lys) + 14 tRNA(met) + 10 tRNA(phe) + 26 tRNA(pro) + 25 tRNA(ser) + 10 tRNA(thr) + 3 tRNA(trp) + 14 tRNA(tyr) + 20 tRNA(val)  (cytosol)

Boundary reactions, cytosol, closed by default: [protein].